Mada85 (Talon-Jost/SynCom): acetate conversion to acetyl-CoA
Organism: an organism or community that the file does not name
3 reactions and 1 gene.

reaction | equation | compartment | EC | gene rule | PMID
Acetate:CoA ligase (AMP-forming) | ATP + CoA + Acetate => PPi + H+ + AMP + Acetyl-CoA | cytosol | 6.2.1.1 | gnl_DSMZ_unitig_0_quiver_consensus_2781453_2783348 | -
ATP:acetate adenylyltransferase | ATP + Acetate => PPi + Acetyl adenylate | cytosol | 6.2.1.1 | gnl_DSMZ_unitig_0_quiver_consensus_2781453_2783348 | -
acetyl adenylate:CoA acetyltransferase | CoA + Acetyl adenylate => H+ + AMP + Acetyl-CoA | cytosol | 6.2.1.1 | gnl_DSMZ_unitig_0_quiver_consensus_2781453_2783348 | -